Biotin metabolism in Weissella cibaria
Subsystem of 137591.34 (emmamglass/ProbioticsAndWomensHealth), a genome-scale metabolic model of Weissella cibaria. It holds 3 reactions and 3 genes.
The model file names no subsystems; reactions are grouped by the subsystem or pathway that their identifiers have in BiGG, VMH, KEGG or MetaCyc, so a group may be only a fragment of its pathway.
Gene identifiers with a prefix, such as wci:WS105_0555, appear to be sequence matches in KEGG and can belong to other species.

1. Biotin:CoA ligase (AMP-forming) (rxn00792_c), EC 6.2.1.11, 6.3.4.10, 6.3.4.11
   BIOT + ATP → Biotinyl-5-AMP + PPi  (cytosol)
   Genes: wci:WS105_0555 or wcb:AO080_00530

2. Biotinyl-5'-AMP:apo-[carboxylase] ligase (AMP-forming) (rxn06864_c), EC 6.3.4.10, 6.3.4.11, 6.3.4.15
   Apo-[carboxylase] + Biotinyl-5-AMP ⇌ AMP + 2 H+ + Holo-[carboxylase]  (cytosol)
   Genes: wci:WS105_0555 or wcb:AO080_00530

3. 7,8-Diaminononanoate:carbon-dioxide cyclo-ligase (rxn27785_c), EC 6.3.3.3
   7-8-Diaminononanoate + ATP + CO2 → Dethiobiotin + ADP + Phosphate + 3 H+  (cytosol)
   Genes: sgl:SG1466